EMBL GEMs Sneathia sanguinegens CCUG41628: Galactose metabolism
Organism: Sneathia sanguinegens CCUG41628
3 reactions and 1 gene.
The model file names no subsystems; reactions are grouped by the subsystem or pathway that their identifiers have in BiGG, VMH, KEGG or MetaCyc, so a group may be only a fragment of its pathway.

reaction | equation | compartment | EC | gene rule | PMID
Galactose 1 phosphate uridylyltransferase | Alpha-D-Galactose 1-phosphate + H+ + UTP ⇌ Diphosphate + UDPgalactose | cytosol | 2.7.7.64 | - | -
Beta-glucuronidase (tryptophanyl) | H2O + Tryptophanyl-beta-D-glucuronide → D-Glucuronate + H+ + L-Tryptophan | cytosol | - | uidA | -
Glucuronosyltransferase (tryptophanyl) | L-Tryptophan + UDP-D-glucuronate ⇌ UDP + Tryptophanyl-beta-D-glucuronide | cytosol | - | - | -